P1_G3 (Mvgnu/glyclact): Nucleotide Metabolism
Organism: an organism or community that the file does not name
4 reactions and 3 genes.
The model file names no subsystems; reactions are grouped by the subsystem or pathway that their identifiers have in BiGG, VMH, KEGG or MetaCyc, so a group may be only a fragment of its pathway.

1. CTP synthase  NH3 (CTPS1), EC 6.3.4.2
   ATP + Ammonium + UTP => ADP + CTP + 2 H+ + Phosphate  (cytosol)
   Genes: IHANNKHC_04798

2. Glutamyl-tRNA synthetase (GLUTRS_3)
   ATP + L-Glutamate + TRNA (Glu) => AMP + L-Glutamyl-tRNA(Glu) + Diphosphate  (cytosol)
   Genes: IHANNKHC_01044

3. 5-Methylcytosine aminohydrolase (MCSNAH), EC 3.5.4.1
   5-Methylcytosine + H2O + H+ => Ammonium + Thymine  (cytosol)
   Genes: IHANNKHC_01890

4. Purine-nucleoside phosphorylase (Deoxyguanosine) (PUNP4_1)
   Deoxyguanosine + Phosphate <=> 2-Deoxy-D-ribose 1-phosphate + Guanine  (cytosol)

Genes: IHANNKHC_04798, IHANNKHC_01044, IHANNKHC_01890